One subsystem of KBase model GCF_000319575.2, a genome-scale metabolic model of Spiribacter salinus M19-40: 50 reactions and 36 genes.
The model file names no subsystems; reactions are grouped by the subsystem or pathway that their identifiers have in BiGG, VMH, KEGG or MetaCyc, so a group may be only a fragment of its pathway.

- Phosphate + Inosine ⇌ HYXN + Ribose 1-phosphate in the cytosol. inosine:phosphate alpha-D-ribosyltransferase (EC 2.4.2.1, 2.4.2.15), encoded by SPISAL_RS07420.
- PRPP + HYXN → PPi + H+ + IMP in the cytosol. IMP:diphosphate phospho-D-ribosyltransferase (EC 2.4.2.8), encoded by SPISAL_RS04275.
- GTP + L-Aspartate + IMP → Phosphate + GDP + 2 H+ + Adenylosuccinate in the cytosol. IMP:L-aspartate ligase (GDP-forming) (EC 6.3.4.4), encoded by SPISAL_RS02750.
- Adenylosuccinate ⇌ AMP + Fumarate in the cytosol. N6-(1,2-dicarboxyethyl)AMP AMP-lyase (fumarate-forming) (EC 4.3.2.2), encoded by SPISAL_RS04015.
- SAICAR ⇌ H+ + Fumarate + AICAR in the cytosol. 1-(5'-Phosphoribosyl)-5-amino-4-(N-succinocarboxamide)-imidazole AMP-lyase (EC 4.3.2.2), encoded by SPISAL_RS04015.
- 10-Formyltetrahydrofolate + AICAR ⇌ Tetrahydrofolate + FAICAR in the cytosol. 10-Formyltetrahydrofolate:5'-phosphoribosyl-5-amino-4-imidazolecarboxamide formyltransferase (EC 2.1.2.3), encoded by SPISAL_RS07915.
- 10-Formyltetrahydrofolate + GAR ⇌ H+ + Tetrahydrofolate + N-Formyl-GAR in the cytosol. 10-Formyltetrahydrofolate:5'-phosphoribosylglycinamide formyltransferase (EC 2.1.2.2), encoded by SPISAL_RS02525.
- H2O + ATP + L-Glutamine + N-Formyl-GAR → ADP + Phosphate + L-Glutamate + H+ + 5'-Phosphoribosylformylglycinamidine in the cytosol. 5'-Phosphoribosylformylglycinamide:L-glutamine amido-ligase (ADP-forming) (EC 6.3.5.3), encoded by SPISAL_RS02200.
- ATP + 5'-Phosphoribosylformylglycinamidine ⇌ ADP + Phosphate + H+ + AIR in the cytosol. 2-(Formamido)-N1-(5-phosphoribosyl)acetamidine cyclo-ligase (ADP-forming) (EC 6.3.3.1), encoded by SPISAL_RS02530.
- H2O + IMP ⇌ FAICAR in the cytosol. IMP 1,2-hydrolase (decyclizing) (EC 2.1.2.3, 3.5.4.10), encoded by SPISAL_RS07915.
- H2O + NAD + IMP ⇌ NADH + H+ + XMP in the cytosol. IMP:NAD+ oxidoreductase (EC 1.1.1.205), encoded by SPISAL_RS05550.
- H2O + ATP + L-Glutamine + XMP → PPi + AMP + L-Glutamate + 3 H+ + GMP in the cytosol. Xanthosine-5'-phosphate:L-glutamine amido-ligase (AMP-forming) (EC 6.3.5.2), encoded by SPISAL_RS05545.
- ATP + H+ + GMP ⇌ ADP + GDP in the cytosol. ATP:GMP phosphotransferase (EC 2.7.4.8), encoded by SPISAL_RS01445.
- Phosphate + Deoxyinosine ⇌ HYXN + deoxyribose-1-phosphate in the cytosol. Deoxyinosine:orthophosphate ribosyltransferase (EC 2.4.2.1, 2.4.2.4), encoded by SPISAL_RS07420.
- Phosphate + Deoxyadenosine ⇌ Adenine + deoxyribose-1-phosphate in the cytosol. Deoxyadenosine:orthophosphate ribosyltransferase (EC 2.4.2.1), encoded by SPISAL_RS07420.
- PRPP + Adenine → PPi + AMP + H+ in the cytosol. AMP:diphosphate phospho-D-ribosyltransferase (EC 2.4.2.7, 2.4.2.8), encoded by SPISAL_RS08210.
- Phosphate + Adenosine ⇌ Adenine + Ribose 1-phosphate in the cytosol. Adenosine:phosphate alpha-D-ribosyltransferase (EC 2.4.2.1), encoded by SPISAL_RS07420.
- Phosphate + Guanosine ⇌ Guanine + Ribose 1-phosphate in the cytosol. guanosine:phosphate alpha-D-ribosyltransferase (EC 2.4.2.1, 2.4.2.15), encoded by SPISAL_RS07420.
- PRPP + Guanine → PPi + H+ + GMP in the cytosol. GMP:diphosphate 5-phospho-alpha-D-ribosyltransferase (EC 2.4.2.22, 2.4.2.7, 2.4.2.8), encoded by SPISAL_RS04275.
- Phosphate + Deoxyguanosine ⇌ Guanine + deoxyribose-1-phosphate in the cytosol. Deoxyguanosine:orthophosphate ribosyltransferase (EC 2.4.2.1, 2.4.2.4), encoded by SPISAL_RS07420.
- H2O + H+ + Guanine → NH3 + XAN in the cytosol. Guanine aminohydrolase (EC 3.5.4.3), encoded by SPISAL_RS05765.
- PRPP + XAN → PPi + H+ + XMP in the cytosol. XMP:pyrophosphate phosphoribosyltransferase (EC 2.4.2.22, 2.4.2.8), encoded by SPISAL_RS04275.
- Phosphate + Xanthosine ⇌ XAN + Ribose 1-phosphate in the cytosol. Xanthosine:orthophosphate ribosyltransferase (EC 2.4.2.-, 2.4.2.1), encoded by SPISAL_RS07420.
- H2O + Guanosine 3',5'-bis(diphosphate) → PPi + GDP in the cytosol. guanosine-3',5'-bis(diphosphate) 3'-diphosphohydrolase (EC 3.1.7.2), encoded by SPISAL_RS01455.
- ATP + AMP + H+ ⇌ 2 ADP in the cytosol. ATP:AMP phosphotransferase (EC 2.7.4.3), encoded by SPISAL_RS03055.
- H+ + 5'-Phosphoribosyl-4-carboxy-5-aminoimidazole → CO2 + AIR in the cytosol. 1-(5-Phospho-D-ribosyl)-5-amino-4-imidazolecarboxylate carboxy-lyase (EC 4.1.1.21), encoded by (SPISAL_RS01130 and SPISAL_RS01125) or SPISAL_RS01130 or SPISAL_RS01125.
- NADP + Ureidoglycolate ⇌ NADPH + H+ + Oxalurate in the cytosol. (S)-Ureidoglycolate:NADP+ oxidoreductase (EC 1.1.1.154), encoded by SPISAL_RS05415.
- NAD + Ureidoglycolate ⇌ NADH + H+ + Oxalurate in the cytosol. (S)-Ureidoglycolate:NAD+ oxidoreductase (EC 1.1.1.154, 1.1.1.350), encoded by SPISAL_RS05415.
- 5-Hydroxy-2-oxo-4-ureido-2,5-dihydro-1H-imidazole-5-carboxylate → CO2 + (R)-Allantoin in the cytosol. rxn04457, no gene assigned.
- H2O + L-Glutamine + PRPP → PPi + L-Glutamate + H+ + 5-Phosphoribosylamine in the cytosol. 5-phosphoribosylamine:diphosphate phospho-alpha-D-ribosyltransferase (glutamate-amidating) (EC 2.4.2.14), encoded by SPISAL_RS06520.
- ATP + Glycine + 5-Phosphoribosylamine → ADP + Phosphate + H+ + GAR in the cytosol. 5-Phospho-D-ribosylamine:glycine ligase (ADP-forming) (EC 6.3.4.13), encoded by SPISAL_RS07910.
- ATP + GDP ⇌ ADP + GTP in the cytosol. ATP:GDP phosphotransferase (EC 2.7.4.6), encoded by SPISAL_RS03020.
- H2O + AppppA → 2 ADP in the cytosol. P1,P4-bis(5'-adenosyl)-tetraphosphate nucleotidebisphosphohydrolase (EC 3.6.1.41), encoded by SPISAL_RS07320.
- ATP + L-Aspartate + 5'-Phosphoribosyl-4-carboxy-5-aminoimidazole → ADP + Phosphate + H+ + SAICAR in the cytosol. 1-(5-Phosphoribosyl)-5-amino-4-carboxyimidazole:L-aspartate ligase (ADP-forming) (EC 6.3.2.6), encoded by SPISAL_RS01685.
- ATP + IDP ⇌ ADP + ITP in the cytosol. ATP:IDP phosphotransferase (EC 2.7.4.6), encoded by SPISAL_RS03020.
- H2O + ADPribose → AMP + 2 H+ + ribose-5-phosphate in the cytosol. ADPribose ribophosphohydrolase (EC 3.6.1.-, 3.6.1.13, 3.6.1.21), encoded by SPISAL_RS04010.
- ATP + Deoxyadenosine ⇌ ADP + H+ + dAMP in the cytosol. ATP:deoxyadenosine 5'-phosphotransferase (EC 2.7.1.76), encoded by SPISAL_RS02670.
- ATP + H+ + dAMP ⇌ ADP + dADP in the cytosol. ATP:dAMP phosphotransferase (EC 2.7.4.11, 2.7.4.3), encoded by SPISAL_RS03055.
- ATP + dADP ⇌ ADP + dATP in the cytosol. ATP:dADP phosphotransferase (EC 2.7.4.6), encoded by SPISAL_RS03020.
- ATP + Sulfate ⇌ PPi + APS in the cytosol. ATP:sulfate adenylyltransferase (EC 2.7.7.4), encoded by SPISAL_RS07440.
- ATP + APS ⇌ ADP + 3-phosphoadenylylsulfate + H+ in the cytosol. ATP:adenylylsulfate 3'-phosphotransferase (EC 2.7.1.25), encoded by SPISAL_RS07440.
- ATP + GTP ⇌ AMP + 2 H+ + Guanosine 5'-triphosphate,3'-diphosphate in the cytosol. ATP:GTP 3'-diphosphotransferase (EC 2.7.6.5), encoded by SPISAL_RS06015 or SPISAL_RS01455.
- ATP → PPi + H+ + cAMP in the cytosol. ATP diphosphate-lyase (cyclizing; 3',5'-cyclic-AMP-forming) (EC 4.6.1.1), encoded by SPISAL_RS00575 or SPISAL_RS00575.
- H2O + 2 H+ + Urea → CO2 + 2 NH3 in the cytosol. Urea amidohydrolase (EC 3.5.1.5), encoded by (SPISAL_RS04785 and SPISAL_RS04795 and SPISAL_RS04790) or (SPISAL_RS04775 and SPISAL_RS04800 and SPISAL_RS04770 and SPISAL_RS04780).
- ATP + trdrd → H2O + dATP + trdox in the cytosol. 2'-Deoxyadenosine 5'-triphosphate:oxydized-thioredoxin 2'-oxidoreductase (EC 1.17.4.2), no gene assigned.
- GDP + trdrd → H2O + dGDP + trdox in the cytosol. 2'-Deoxyguanosine 5'-diphosphate:oxidized-thioredoxin 2'-oxidoreductase (EC 1.17.4.1), no gene assigned.
- ATP + H+ + dGMP ⇌ ADP + dGDP in the cytosol. ATP:(d)GMP phosphotransferase (EC 2.7.4.12, 2.7.4.8), encoded by SPISAL_RS01445.
- ATP + dGDP ⇌ ADP + dGTP in the cytosol. ATP:dGDP phosphotransferase (EC 2.7.4.6), encoded by SPISAL_RS03020.
- H2O + dGTP ⇌ Deoxyguanosine + Triphosphate in the cytosol. dGTP triphosphohydrolase (EC 3.1.5.1), encoded by SPISAL_RS01365.
- ATP + Deoxyguanosine ⇌ ADP + H+ + dGMP in the cytosol. ATP:deoxyguanosine 5'-phosphotransferase (EC 2.7.1.113), encoded by SPISAL_RS02670.

Subsystem: Purine metabolism